GECKO model of The Consensus Genome-Scale Metabolic Model of Yeast (SchubertP/DeleteriousGenes): Glycolysis / gluconeogenesis
Organism: Saccharomyces cerevisiae S288C
78 reactions and 46 genes.

1. ATP:D-fructose 6-phosphotransferase, EC 2.7.1.1
   ATP + beta-D-Fructose + 0.632463 N-acetylglucosamine kinase -> ADP + H+ + beta-D-Fructose 6-phosphate  (cytoplasm)
   Genes: NGK1 [YLR446W]
   KEGG R03920; MetaNetX MNXR95167

2. aldehyde dehydrogenase (acetylaldehyde, NAD), EC 1.2.1.5
   acetaldehyde + H2O + NAD + 1.56738 Potassium-activated aldehyde dehydrogenase, mitochondrial -> acetate + 2 H+ + NADH  (mitochondrion)
   Genes: ALD4 [YOR374W]
   Evidence: PMID 15256563
   KEGG R00710; MetaNetX MNXR95749

3. ATP:D-glucosamine 6-phosphotransferase, EC 2.7.1.1
   ATP + D-Glucosamine + 1.06163 N-acetylglucosamine kinase -> ADP + alpha-D-glucosamine 6-phosphate + H+  (cytoplasm)
   Genes: NGK1 [YLR446W]
   KEGG R01961; MetaNetX MNXR100613

4. pyruvate dehydrogenase, EC 1.2.4.1, 1.8.1.4, 2.3.1.12
   CoA + NAD + pyruvate + 0.0001 pyruvate dehydrognease E2 N6-dihydrolipoyl-L-lysine + 1.5226 Pyruvate dehydrogenase E1 component subunit beta, mitochondrial + 1.76167 Pyruvate dehydrogenase E1 component subunit alpha, mitochondrial + 0.51328 Dihydrolipoyl dehydrogenase, mitochondrial + 0.431095 Pyruvate dehydrogenase complex protein X component, mitochondrial + 2.46224 Dihydrolipoyllysine-residue acetyltransferase component of pyruvate dehydrogenase complex, mitochondrial -> acetyl-CoA + CO2 + NADH  (mitochondrion)
   Genes: PDB1 [YBR221C] and PDA1 [YER178W] and LPD1 [YFL018C] and PDX1 [YGR193C] and LAT1 [YNL071W]
   Evidence: PMID 8433986
   KEGG R00209; MetaNetX MNXR102425

5. phosphoenolpyruvate carboxykinase, EC 4.1.1.49
   ATP + oxaloacetate + 0.902206 Phosphoenolpyruvate carboxykinase -> ADP + CO2 + phosphoenolpyruvate  (cytoplasm)
   Genes: PCK1 [YKR097W]
   KEGG R00341; MetaNetX MNXR103099

6. pyruvate kinase (iso1), EC 2.7.1.40
   ADP + H+ + phosphoenolpyruvate + 0.798446 Pyruvate kinase 1 -> ATP + pyruvate  (cytoplasm)
   Genes: CDC19 [YAL038W]
   Evidence: PMID 6185493
   KEGG R00200; MetaNetX MNXR103371

7. pyruvate decarboxylase (iso1), EC 4.1.1.-, 4.1.1.1, 4.1.1.43, 4.1.1.74
   H+ + pyruvate + 0.387494 Pyruvate decarboxylase isozyme 3 -> acetaldehyde + CO2  (cytoplasm)
   Genes: PDC6 [YGR087C]
   KEGG R00224; MetaNetX MNXR103379

8. aldehyde dehydrogenase (acetaldehyde, NADP), EC 1.2.1.4
   acetaldehyde + H2O + NADP(+) + 1.41688 Magnesium-activated aldehyde dehydrogenase, cytosolic -> acetate + 2 H+ + NADPH  (cytoplasm)
   Genes: ALD6 [YPL061W]
   Evidence: PMID 15256563
   KEGG R00711; MetaNetX MNXR95750

9. alcohol dehydrogenase, (acetaldehyde to ethanol) (iso1), EC 1.1.1.1
   acetaldehyde + H+ + NADH + 0.173133 Alcohol dehydrogenase 5 -> ethanol + NAD  (cytoplasm)
   Genes: ADH5 [YBR145W]
   Evidence: PMID 12499363
   KEGG R00754; MetaNetX MNXR95725

10. alcohol dehydrogenase (ethanol to acetaldehyde), EC 1.1.1.1
   ethanol + NAD + 0.173817 Alcohol dehydrogenase 2 -> acetaldehyde + H+ + NADH  (cytoplasm)
   Genes: ADH2 [YMR303C]
   Evidence: PMID 12702265
   KEGG R00754; MetaNetX MNXR95725

11. alcohol dehydrogenase, (acetaldehyde to ethanol) (iso2), EC 1.1.1.1
   acetaldehyde + H+ + NADH + 0.176173 Alcohol dehydrogenase 1 -> ethanol + NAD  (cytoplasm)
   Genes: ADH1 [YOL086C]
   Evidence: PMID 12499363
   KEGG R00754; MetaNetX MNXR95725

12. acetaldehyde dehydrogenase (iso1), EC 1.2.1.3
   acetaldehyde [cytoplasm] + H2O [cytoplasm] + NAD [cytoplasm] + 1.73975 Aldehyde dehydrogenase 5, mitochondrial [mitochondrion] -> acetate [cytoplasm] + 2 H+ [cytoplasm] + NADH [cytoplasm]
   Genes: ALD5 [YER073W]
   KEGG R00710; MetaNetX MNXR95749

13. acetaldehyde dehydrogenase (iso2), EC 1.2.1.3
   acetaldehyde + H2O + NAD + 2.61232 Fatty aldehyde dehydrogenase HFD1 -> acetate + 2 H+ + NADH  (cytoplasm)
   Genes: HFD1 [YMR110C]
   KEGG R00710; MetaNetX MNXR95749

14. acetaldehyde dehydrogenase (iso3), EC 1.2.1.3
   acetaldehyde + H2O + NAD + 2.00379 Aldehyde dehydrogenase [NAD(P)+] 1 -> acetate + 2 H+ + NADH  (cytoplasm)
   Genes: ALD2 [YMR170C]
   KEGG R00710; MetaNetX MNXR95749

15. acetaldehyde dehydrogenase (iso4), EC 1.2.1.3
   acetaldehyde [cytoplasm] + H2O [cytoplasm] + NAD [cytoplasm] + 1.56738 Potassium-activated aldehyde dehydrogenase, mitochondrial [mitochondrion] -> acetate [cytoplasm] + 2 H+ [cytoplasm] + NADH [cytoplasm]
   Genes: ALD4 [YOR374W]
   KEGG R00710; MetaNetX MNXR95749

16. pyruvate decarboxylase (acetoin-forming) (iso1), EC 4.1.1.-, 4.1.1.1, 4.1.1.43, 4.1.1.74
   acetaldehyde + H+ + pyruvate + 0.494703 Pyruvate decarboxylase isozyme 3 -> (R)-acetoin + CO2  (cytoplasm)
   Genes: PDC6 [YGR087C]
   Evidence: PMID 12902239
   MetaNetX MNXR103380

17. pyruvate decarboxylase (acetoin-forming) (iso2), EC 4.1.1.-, 4.1.1.1, 4.1.1.43, 4.1.1.74
   acetaldehyde + H+ + pyruvate + 0.492189 Pyruvate decarboxylase isozyme 1 -> (R)-acetoin + CO2  (cytoplasm)
   Genes: PDC1 [YLR044C]
   Evidence: PMID 12902239
   MetaNetX MNXR103380

18. pyruvate decarboxylase (acetoin-forming) (iso3), EC 4.1.1.-, 4.1.1.1, 4.1.1.43, 4.1.1.74
   acetaldehyde + H+ + pyruvate + 0.40493 Pyruvate decarboxylase isozyme 2 -> (R)-acetoin + CO2  (cytoplasm)
   Genes: PDC5 [YLR134W]
   Evidence: PMID 12902239
   MetaNetX MNXR103380

19. pyruvate decarboxylase (iso2), EC 4.1.1.-, 4.1.1.1, 4.1.1.43, 4.1.1.74
   H+ + pyruvate + 0.38546 Pyruvate decarboxylase isozyme 1 -> acetaldehyde + CO2  (cytoplasm)
   Genes: PDC1 [YLR044C]
   KEGG R00224; MetaNetX MNXR103379

20. pyruvate decarboxylase (iso3), EC 4.1.1.-, 4.1.1.1, 4.1.1.43, 4.1.1.74
   H+ + pyruvate + 0.317152 Pyruvate decarboxylase isozyme 2 -> acetaldehyde + CO2  (cytoplasm)
   Genes: PDC5 [YLR134W]
   KEGG R00224; MetaNetX MNXR103379

21. pyruvate kinase (iso2), EC 2.7.1.40
   ADP + H+ + phosphoenolpyruvate + 0.723457 Pyruvate kinase 2 -> ATP + pyruvate  (cytoplasm)
   Genes: PYK2 [YOR347C]
   Evidence: PMID 6185493
   KEGG R00200; MetaNetX MNXR103371

22. enolase (iso1) (rev), EC 4.2.1.11
   H2O + phosphoenolpyruvate + 0.492101 Enolase 1 -> 2-phospho-D-glyceric acid  (cytoplasm)
   Genes: ENO1 [YGR254W]
   Evidence: PMID 7520111
   KEGG R00658; MetaNetX MNXR97932

23. enolase (iso1), EC 4.2.1.11
   2-phospho-D-glyceric acid + 0.492101 Enolase 1 -> H2O + phosphoenolpyruvate  (cytoplasm)
   Genes: ENO1 [YGR254W]
   Evidence: PMID 7520111
   KEGG R00658; MetaNetX MNXR97932

24. enolase (iso2) (rev), EC 4.2.1.11
   H2O + phosphoenolpyruvate + 0.429861 Enolase 2 -> 2-phospho-D-glyceric acid  (cytoplasm)
   Genes: ENO2 [YHR174W]
   Evidence: PMID 7520111
   KEGG R00658; MetaNetX MNXR97932

25. enolase (iso2), EC 4.2.1.11
   2-phospho-D-glyceric acid + 0.429861 Enolase 2 -> H2O + phosphoenolpyruvate  (cytoplasm)
   Genes: ENO2 [YHR174W]
   Evidence: PMID 7520111
   KEGG R00658; MetaNetX MNXR97932

26. enolase (iso3) (rev), EC 4.2.1.11
   H2O + phosphoenolpyruvate + 0.603848 Enolase-related protein 3 -> 2-phospho-D-glyceric acid  (cytoplasm)
   Genes: ERR3 [YMR323W]
   Evidence: PMID 7520111
   KEGG R00658; MetaNetX MNXR97932

27. enolase (iso3), EC 4.2.1.11
   2-phospho-D-glyceric acid + 0.603848 Enolase-related protein 3 -> H2O + phosphoenolpyruvate  (cytoplasm)
   Genes: ERR3 [YMR323W]
   Evidence: PMID 7520111
   KEGG R00658; MetaNetX MNXR97932

28. enolase (iso4) (rev), EC 4.2.1.11
   H2O + phosphoenolpyruvate + 0.575671 Enolase-related protein 1 -> 2-phospho-D-glyceric acid  (cytoplasm)
   Genes: ERR1 [YOR393W]
   Evidence: PMID 7520111
   KEGG R00658; MetaNetX MNXR97932

29. enolase (iso4), EC 4.2.1.11
   2-phospho-D-glyceric acid + 0.575671 Enolase-related protein 1 -> H2O + phosphoenolpyruvate  (cytoplasm)
   Genes: ERR1 [YOR393W]
   Evidence: PMID 7520111
   KEGG R00658; MetaNetX MNXR97932

30. enolase (iso5) (rev), EC 4.2.1.11
   H2O + phosphoenolpyruvate + 0.575671 Enolase-related protein 2 -> 2-phospho-D-glyceric acid  (cytoplasm)
   Genes: ERR2 [YPL281C]
   Evidence: PMID 7520111
   KEGG R00658; MetaNetX MNXR97932

31. enolase (iso5), EC 4.2.1.11
   2-phospho-D-glyceric acid + 0.575671 Enolase-related protein 2 -> H2O + phosphoenolpyruvate  (cytoplasm)
   Genes: ERR2 [YPL281C]
   Evidence: PMID 7520111
   KEGG R00658; MetaNetX MNXR97932

32. phosphoglycerate mutase (iso1) (rev), EC 5.4.2.11
   2-phospho-D-glyceric acid + 0.0487816 Phosphoglycerate mutase 1 -> 3-phosphonato-D-glycerate(3-)  (cytoplasm)
   Genes: GPM1 [YKL152C]
   Evidence: PMID 3033435
   KEGG R01518; MetaNetX MNXR102547

33. phosphoglycerate mutase (iso1), EC 5.4.2.11
   3-phosphonato-D-glycerate(3-) + 0.0487816 Phosphoglycerate mutase 1 -> 2-phospho-D-glyceric acid  (cytoplasm)
   Genes: GPM1 [YKL152C]
   Evidence: PMID 3033435
   KEGG R01518; MetaNetX MNXR102547

34. phosphoglycerate mutase (iso2) (rev), EC 5.4.2.11
   2-phospho-D-glyceric acid + 0.333873 Broad-specificity phosphatase YOR283W -> 3-phosphonato-D-glycerate(3-)  (cytoplasm)
   Genes: YOR283W
   Evidence: PMID 3033435
   KEGG R01518; MetaNetX MNXR102547

35. phosphoglycerate mutase (iso2), EC 5.4.2.11
   3-phosphonato-D-glycerate(3-) + 0.333873 Broad-specificity phosphatase YOR283W -> 2-phospho-D-glyceric acid  (cytoplasm)
   Genes: YOR283W
   Evidence: PMID 3033435
   KEGG R01518; MetaNetX MNXR102547

36. phosphoglycerate kinase (rev), EC 2.7.2.3
   3-phosphonato-D-glycerate(3-) + ATP + 0.307624 Phosphoglycerate kinase -> 1,3-bisphospho-D-glycerate + ADP  (cytoplasm)
   Genes: PGK1 [YCR012W]
   Evidence: PMID 6347186
   KEGG R01512; MetaNetX MNXR102538

37. diphosphoglyceromutase, EC 5.4.2.11
   1,3-bisphospho-D-glycerate + 0.0748194 Phosphoglycerate mutase 1 -> 2,3-bisphospho-D-glyceric acid + H+  (cytoplasm)
   Genes: GPM1 [YKL152C]
   Evidence: PMID 6313356
   KEGG R01662; MetaNetX MNXR107112

38. diphosphoglyceromutase (rev), EC 5.4.2.11
   2,3-bisphospho-D-glyceric acid + H+ + 0.0748194 Phosphoglycerate mutase 1 -> 1,3-bisphospho-D-glycerate  (cytoplasm)
   Genes: GPM1 [YKL152C]
   Evidence: PMID 6313356
   KEGG R01662; MetaNetX MNXR107112

39. phosphoglycerate kinase, EC 2.7.2.3
   1,3-bisphospho-D-glycerate + ADP + 0.307624 Phosphoglycerate kinase -> 3-phosphonato-D-glycerate(3-) + ATP  (cytoplasm)
   Genes: PGK1 [YCR012W]
   Evidence: PMID 6347186
   KEGG R01512; MetaNetX MNXR102538

40. glyceraldehyde-3-phosphate dehydrogenase (iso1) (rev), EC 1.2.1.12
   1,3-bisphospho-D-glycerate + H+ + NADH + 0.550227 Glyceraldehyde-3-phosphate dehydrogenase 3 -> glyceraldehyde 3-phosphate + NAD + phosphate  (cytoplasm)
   Genes: TDH3 [YGR192C]
   Evidence: PMID 3905788
   KEGG R01061; MetaNetX MNXR100040

41. glyceraldehyde-3-phosphate dehydrogenase (iso1), EC 1.2.1.12
   glyceraldehyde 3-phosphate + NAD + phosphate + 0.550227 Glyceraldehyde-3-phosphate dehydrogenase 3 -> 1,3-bisphospho-D-glycerate + H+ + NADH  (cytoplasm)
   Genes: TDH3 [YGR192C]
   Evidence: PMID 3905788
   KEGG R01061; MetaNetX MNXR100040

42. glyceraldehyde-3-phosphate dehydrogenase (iso2) (rev), EC 1.2.1.12
   1,3-bisphospho-D-glycerate + H+ + NADH + 0.535424 Glyceraldehyde-3-phosphate dehydrogenase 1 -> glyceraldehyde 3-phosphate + NAD + phosphate  (cytoplasm)
   Genes: TDH1 [YJL052W]
   Evidence: PMID 3905788
   KEGG R01061; MetaNetX MNXR100040

43. glyceraldehyde-3-phosphate dehydrogenase (iso2), EC 1.2.1.12
   glyceraldehyde 3-phosphate + NAD + phosphate + 0.535424 Glyceraldehyde-3-phosphate dehydrogenase 1 -> 1,3-bisphospho-D-glycerate + H+ + NADH  (cytoplasm)
   Genes: TDH1 [YJL052W]
   Evidence: PMID 3905788
   KEGG R01061; MetaNetX MNXR100040

44. glyceraldehyde-3-phosphate dehydrogenase (iso3) (rev), EC 1.2.1.12
   1,3-bisphospho-D-glycerate + H+ + NADH + 0.453339 Glyceraldehyde-3-phosphate dehydrogenase 2 -> glyceraldehyde 3-phosphate + NAD + phosphate  (cytoplasm)
   Genes: TDH2 [YJR009C]
   Evidence: PMID 3905788
   KEGG R01061; MetaNetX MNXR100040

45. glyceraldehyde-3-phosphate dehydrogenase (iso3), EC 1.2.1.12
   glyceraldehyde 3-phosphate + NAD + phosphate + 0.453339 Glyceraldehyde-3-phosphate dehydrogenase 2 -> 1,3-bisphospho-D-glycerate + H+ + NADH  (cytoplasm)
   Genes: TDH2 [YJR009C]
   Evidence: PMID 3905788
   KEGG R01061; MetaNetX MNXR100040

46. fructose-bisphosphate aldolase (rev), EC 4.1.2.13
   dihydroxyacetone phosphate + glyceraldehyde 3-phosphate + 2.36085 Fructose-bisphosphate aldolase -> D-fructose 1,6-bisphosphate  (cytoplasm)
   Genes: FBA1 [YKL060C]
   Evidence: PMID 8435847
   MetaNetX MNXR124532

47. fructose-bisphosphate aldolase, EC 4.1.2.13
   D-fructose 1,6-bisphosphate + 2.36085 Fructose-bisphosphate aldolase -> dihydroxyacetone phosphate + glyceraldehyde 3-phosphate  (cytoplasm)
   Genes: FBA1 [YKL060C]
   Evidence: PMID 8435847
   MetaNetX MNXR124532

48. triose-phosphate isomerase, EC 5.3.1.1
   dihydroxyacetone phosphate + 1.07318 Triosephosphate isomerase -> glyceraldehyde 3-phosphate  (cytoplasm)
   Genes: TPI1 [YDR050C]
   Evidence: PMID 6759603
   KEGG R01015; MetaNetX MNXR104918

49. triose-phosphate isomerase (rev), EC 5.3.1.1
   glyceraldehyde 3-phosphate + 1.07318 Triosephosphate isomerase -> dihydroxyacetone phosphate  (cytoplasm)
   Genes: TPI1 [YDR050C]
   Evidence: PMID 6759603
   KEGG R01015; MetaNetX MNXR104918

50. D-fructose 1-phosphate D-glyceraldehyde-3-phosphate-lyase (rev), EC 4.1.2.13
   D-glyceraldehyde + dihydroxyacetone phosphate + 1.85455 Fructose-bisphosphate aldolase -> D-fructose 1-phosphate  (cytoplasm)
   Genes: FBA1 [YKL060C]
   KEGG R02568; MetaNetX MNXR99460

51. D-fructose 1-phosphate D-glyceraldehyde-3-phosphate-lyase, EC 4.1.2.13
   D-fructose 1-phosphate + 1.85455 Fructose-bisphosphate aldolase -> D-glyceraldehyde + dihydroxyacetone phosphate  (cytoplasm)
   Genes: FBA1 [YKL060C]
   KEGG R02568; MetaNetX MNXR99460

52. sedoheptulose 1,7-bisphosphate D-glyceraldehyde-3-phosphate-lyase (rev), EC 4.1.2.13
   D-erythrose 4-phosphate + dihydroxyacetone phosphate + 1.70652 Fructose-bisphosphate aldolase -> sedoheptulose 1,7-bisphosphate  (cytoplasm)
   Genes: FBA1 [YKL060C]
   KEGG R01829; MetaNetX MNXR99461

53. sedoheptulose 1,7-bisphosphate D-glyceraldehyde-3-phosphate-lyase, EC 4.1.2.13
   sedoheptulose 1,7-bisphosphate + 1.70652 Fructose-bisphosphate aldolase -> D-erythrose 4-phosphate + dihydroxyacetone phosphate  (cytoplasm)
   Genes: FBA1 [YKL060C]
   KEGG R01829; MetaNetX MNXR99461

54. sedoheptulose bisphosphatase, EC 3.1.3.37
   H2O + sedoheptulose 1,7-bisphosphate + 0.497197 Sedoheptulose 1,7-bisphosphatase -> phosphate + sedoheptulose 7-phosphate  (cytoplasm)
   Genes: SHB17 [YKR043C]
   Evidence: PMID 21663798, 22672422
   KEGG R01845; MetaNetX MNXR104279

55. fructose-bisphosphatase, EC 3.1.3.11
   D-fructose 1,6-bisphosphate + H2O + 0.700527 Fructose-1,6-bisphosphatase -> D-fructose 6-phosphate + phosphate  (cytoplasm)
   Genes: FBP1 [YLR377C]
   KEGG R00762; MetaNetX MNXR106670

56. phosphofructokinase, EC 2.7.1.11
   ATP + D-fructose 6-phosphate + 3.60984 ATP-dependent 6-phosphofructokinase subunit alpha + 3.49777 ATP-dependent 6-phosphofructokinase subunit beta -> ADP + D-fructose 1,6-bisphosphate + H+  (cytoplasm)
   Genes: PFK1 [YGR240C] and PFK2 [YMR205C]
   Evidence: PMID 3007939
   KEGG R00756; MetaNetX MNXR106666

57. glucose-6-phosphate isomerase (rev), EC 5.3.1.9
   D-fructose 6-phosphate + 0.633033 Glucose-6-phosphate isomerase -> D-glucose 6-phosphate  (cytoplasm)
   Genes: PGI1 [YBR196C]
   Evidence: PMID 8435847
   KEGG R00771; MetaNetX MNXR106678

58. glucose-6-phosphate isomerase, EC 5.3.1.9
   D-glucose 6-phosphate + 0.633033 Glucose-6-phosphate isomerase -> D-fructose 6-phosphate  (cytoplasm)
   Genes: PGI1 [YBR196C]
   Evidence: PMID 8435847
   KEGG R00771; MetaNetX MNXR106678

59. ATP:D-fructose 6-phosphotransferase, EC 2.7.1.1
   ATP + D-fructose + 1.19651 N-acetylglucosamine kinase -> ADP + H+ + beta-D-Fructose 6-phosphate  (cytoplasm)
   Genes: NGK1 [YLR446W]
   KEGG R00867; MetaNetX MNXR100614

60. mitochondrial alcohol dehydrogenase (iso1), EC 1.1.1.1
   acetaldehyde + H+ + NADH + 0.299657 Alcohol dehydrogenase 4 -> ethanol + NAD  (mitochondrion)
   Genes: ADH4 [YGL256W]
   Evidence: PMID 12499363
   KEGG R00754; MetaNetX MNXR95725

61. mitochondrial alcohol dehydrogenase (iso2), EC 1.1.1.1
   acetaldehyde + H+ + NADH + 0.209173 Alcohol dehydrogenase 3, mitochondrial -> ethanol + NAD  (mitochondrion)
   Genes: ADH3 [YMR083W]
   Evidence: PMID 12499363
   KEGG R00754; MetaNetX MNXR95725

62. hexokinase (D-glucose:ATP) (iso1), EC 2.7.1.1, 2.7.1.2
   ATP + D-glucose + 0.698053 Glucokinase-1 -> ADP + D-glucose 6-phosphate + H+  (cytoplasm)
   Genes: GLK1 [YCL040W]
   Evidence: PMID 6394965
   KEGG R00299; MetaNetX MNXR100612

63. hexokinase (D-glucose:ATP) (iso2), EC 2.7.1.1, 2.7.1.2
   ATP + D-glucose + 0.682757 Putative glucokinase-2 -> ADP + D-glucose 6-phosphate + H+  (cytoplasm)
   Genes: EMI2 [YDR516C]
   Evidence: PMID 6394965
   KEGG R00299; MetaNetX MNXR100612

64. hexokinase (D-glucose:ATP) (iso3), EC 2.7.1.1, 2.7.1.2
   ATP + D-glucose + 0.780166 Hexokinase-1 -> ADP + D-glucose 6-phosphate + H+  (cytoplasm)
   Genes: HXK1 [YFR053C]
   Evidence: PMID 6394965
   KEGG R00299; MetaNetX MNXR100612

65. hexokinase (D-glucose:ATP) (iso4), EC 2.7.1.1, 2.7.1.2
   ATP + D-glucose + 0.752207 Hexokinase-2 -> ADP + D-glucose 6-phosphate + H+  (cytoplasm)
   Genes: HXK2 [YGL253W]
   Evidence: PMID 6394965
   KEGG R00299; MetaNetX MNXR100612

66. hexokinase (D-glucose:ATP) (iso5), EC 2.7.1.1, 2.7.1.2
   ATP + D-glucose + 0.751956 N-acetylglucosamine kinase -> ADP + D-glucose 6-phosphate + H+  (cytoplasm)
   Genes: NGK1 [YLR446W]
   Evidence: PMID 6394965
   KEGG R00299; MetaNetX MNXR100612

67. hexokinase (D-mannose:ATP) (iso1), EC 2.7.1.1
   ATP + D-mannose + 0.780166 Hexokinase-1 -> ADP + D-mannose 6-phosphate + H+  (cytoplasm)
   Genes: HXK1 [YFR053C]
   KEGG R01326; MetaNetX MNXR95795

68. hexokinase (D-mannose:ATP) (iso2), EC 2.7.1.1
   ATP + D-mannose + 0.752207 Hexokinase-2 -> ADP + D-mannose 6-phosphate + H+  (cytoplasm)
   Genes: HXK2 [YGL253W]
   KEGG R01326; MetaNetX MNXR95795

69. hexokinase (D-mannose:ATP) (iso3), EC 2.7.1.1
   ATP + D-mannose + 0.751956 N-acetylglucosamine kinase -> ADP + D-mannose 6-phosphate + H+  (cytoplasm)
   Genes: NGK1 [YLR446W]
   KEGG R01326; MetaNetX MNXR95795

70. hexokinase (D-fructose:ATP) (iso1), EC 2.7.1.1
   ATP + D-fructose + 0.737711 Hexokinase-1 -> ADP + D-fructose 6-phosphate + H+  (cytoplasm)
   Genes: HXK1 [YFR053C]
   KEGG R00760; MetaNetX MNXR106668

71. hexokinase (D-fructose:ATP) (iso2), EC 2.7.1.1
   ATP + D-fructose + 0.711354 Hexokinase-2 -> ADP + D-fructose 6-phosphate + H+  (cytoplasm)
   Genes: HXK2 [YGL253W]
   KEGG R00760; MetaNetX MNXR106668

72. hexokinase (D-fructose:ATP) (iso3), EC 2.7.1.1
   ATP + D-fructose + 0.71093 N-acetylglucosamine kinase -> ADP + D-fructose 6-phosphate + H+  (cytoplasm)
   Genes: NGK1 [YLR446W]
   KEGG R00760; MetaNetX MNXR106668

73. alpha-D-Glucose 6-phosphate ketol-isomerase, EC 5.1.3.15
   alpha-D-Glucose 6-phosphate + 0.600178 Glucose-6-phosphate 1-epimerase -> beta-D-Glucose 6-phosphate  (cytoplasm)
   Genes: YMR099C
   KEGG R02739; MetaNetX MNXR99911

74. alpha-D-Glucose 6-phosphate ketol-isomerase (rev), EC 5.1.3.15
   beta-D-Glucose 6-phosphate + 0.600178 Glucose-6-phosphate 1-epimerase -> alpha-D-Glucose 6-phosphate  (cytoplasm)
   Genes: YMR099C
   KEGG R02739; MetaNetX MNXR99911

75. ATP:alpha-D-glucose 6-phosphotransferase, EC 2.7.1.1
   ATP + alpha-D-Glucose + 0.767116 N-acetylglucosamine kinase -> ADP + H+ + alpha-D-Glucose 6-phosphate  (cytoplasm)
   Genes: NGK1 [YLR446W]
   KEGG R01786; MetaNetX MNXR100284

76. ATP:beta-D-glucose 6-phosphotransferase, EC 2.7.1.1
   ATP + beta-D-Glucose + 0.672243 N-acetylglucosamine kinase -> ADP + H+ + beta-D-Glucose 6-phosphate  (cytoplasm)
   Genes: NGK1 [YLR446W]
   KEGG R01600; MetaNetX MNXR107081

77. D-glucose 1-epimerase, EC 5.1.3.3
   alpha-D-Glucose + 1.21224 Bifunctional protein GAL10 [Includes: UDP-glucose 4-epimerase -> beta-D-Glucose  (cytoplasm)
   Genes: GAL10 [YBR019C]
   Rhea 10264; KEGG R01602; MetaNetX MNXR107082

78. D-glucose 1-epimerase (rev), EC 5.1.3.3
   beta-D-Glucose + 1.21224 Bifunctional protein GAL10 [Includes: UDP-glucose 4-epimerase -> alpha-D-Glucose  (cytoplasm)
   Genes: GAL10 [YBR019C]
   Rhea 10264; KEGG R01602; MetaNetX MNXR107082